A KEGG organism pathway
Organism: Rhodococcus sp. M8 (Prokaryotes > Bacteria > Actinomycetota > Rhodococcus)
Projected from a reference pathway through KEGG orthologs, so not all of it need apply to this organism.
Only part of this genome's gene assignments is listed here.

Reactions
Malonyl-CoA + Acyl-carrier protein => Malonyl-[acyl-carrier protein]. Malonyl-CoA + Acyl-carrier protein <=> CoA + Malonyl-[acyl-carrier protein] (R01626, EC 2.3.1.-). Catalysed by fatty acid synthase, bacteria type: ISO16_00185.
Long-chain (3R)-3-hydroxyacyl-[acyl-carrier protein] => Long-chain trans-2-enoyl-[acyl-carrier protein]. Long-chain (3R)-3-hydroxyacyl-[acyl-carrier protein] <=> Long-chain trans-2-enoyl-[acyl-carrier protein] + H2O (R13260, EC 4.2.1.-). Catalysed by meromycolic acid (3R)-3-hydroxyacyl-[acyl-carrier protein] dehydratase HadB: hadB (ISO16_08720).
Long-chain trans-2-enoyl-[acyl-carrier protein] => Long-chain acyl-[acyl-carrier protein]. Long-chain acyl-[acyl-carrier protein] + NAD+ <=> Long-chain trans-2-enoyl-[acyl-carrier protein] + NADH + H+ (R13261, EC 1.3.1.118). Catalysed by meromycolic acid enoyl-[acyl-carrier protein] reductase: fabI (ISO16_03110).
Very-long-chain (3R)-3-hydroxyacyl-[acyl-carrier protein] => Very-long-chain trans-2-enoyl-[acyl-carrier protein]. Very-long-chain (3R)-3-hydroxyacyl-[acyl-carrier protein] <=> Very-long-chain trans-2-enoyl-[acyl-carrier protein] + H2O (R13264, EC 4.2.1.-). Catalysed by meromycolic acid (3R)-3-hydroxyacyl-[acyl-carrier protein] dehydratase HadB: hadB.
Very-long-chain trans-2-enoyl-[acyl-carrier protein] => Very-long-chain acyl-[acyl-carrier protein]. Very-long-chain acyl-[acyl-carrier protein] + NAD+ <=> Very-long-chain trans-2-enoyl-[acyl-carrier protein] + NADH + H+ (R13265, EC 1.3.1.118). Catalysed by meromycolic acid enoyl-[acyl-carrier protein] reductase: fabI.
Ultra-long-chain mono-unsaturated (3R)-3-hydroxyacyl-[acyl-carrier protein] => Ultra-long-chain mono-unsaturated trans-2-enoyl-[acyl-carrier protein]. Ultra-long-chain mono-unsaturated (3R)-3-hydroxyacyl-[acyl-carrier protein] <=> Ultra-long-chain mono-unsaturated trans-2-enoyl-[acyl-carrier protein] + H2O (R13268, EC 4.2.1.-). Catalysed by meromycolic acid (3R)-3-hydroxyacyl-[acyl-carrier protein] dehydratase HadB: hadB.
Ultra-long-chain mono-unsaturated trans-2-enoyl-[acyl-carrier protein] => Ultra-long-chain mono-unsaturated acyl-[acyl-carrier protein]. Ultra-long-chain mono-unsaturated acyl-[acyl-carrier protein] + NAD+ <=> Ultra-long-chain mono-unsaturated trans-2-enoyl-[acyl-carrier protein] + NADH + H+ (R13269, EC 1.3.1.118). Catalysed by meromycolic acid enoyl-[acyl-carrier protein] reductase: fabI.
Ultra-long-chain di-unsaturated (3R)-3-hydroxyacyl-[acyl-carrier protein] => Ultra-long-chain di-unsaturated trans-2-enoyl-[acyl-carrier protein]. Ultra-long-chain di-unsaturated (3R)-3-hydroxyacyl-[acyl-carrier protein] <=> Ultra-long-chain di-unsaturated trans-2-enoyl-[acyl-carrier protein] + H2O (R13272, EC 4.2.1.-). Catalysed by meromycolic acid (3R)-3-hydroxyacyl-[acyl-carrier protein] dehydratase HadB: hadB.
Ultra-long-chain di-unsaturated trans-2-enoyl-[acyl-carrier protein] => Ultra-long-chain di-unsaturated acyl-[acyl-carrier protein]. Ultra-long-chain di-unsaturated acyl-[acyl-carrier protein] + NAD+ <=> Ultra-long-chain di-unsaturated trans-2-enoyl-[acyl-carrier protein] + NADH + H+ (R13273, EC 1.3.1.118). Catalysed by meromycolic acid enoyl-[acyl-carrier protein] reductase: fabI.

Other genes on the map
ISO16_18780: acyltransferase domain-containing protein [K12437]

This pathway is Mycolic acid biosynthesis - Rhodococcus sp. M8.
KEGG pathway rhmm00074
Class: Metabolism > Lipid metabolism

Mycolic acids are alpha-alkyl, beta-hydroxy long-chain fatty acids, which are essential components of the cell walls of mycobacteria and related bacteria such as Nocardia and Rhodococcus. The structures of mycolic acids are composed of a meromycolic chain and an alpha-branch. Functional groups and carbon chain lengths vary depending on the genus, species and strain levels of bacteria. Corynebacteria also synthesize mycolic acids, called corynomycolic acids, which are shorter and less modified than mycobacterial mycolic acids. In mycobacteria, the biosynthetic pathway starts with de novo synthesis and elongation of fatty acids by FAS I and FAS II, respectively. FAS II products undergo further elongation, desaturation and modification to produce meromycolic acids, while carboxylation of very-long-chain acyl-CoA further elongated by FAS I yields carboxyacyl-CoA (alpha-branch). Mycolic beta-ketoester formed by condensation of the activated meromycolic chain and the carboxylated acyl chain, upon reduction, leads to the mature mycolate, TMM (trehalose monomycolate). Mycolyltransferase (Ag85) then catalyzes the transfer of a mycolate from TMM to the cell wall arabinogalactan and to other TMMs to form mAGP and TDM (trehalose dimycolate), respectively.

Modules complete in this genome
Mycolic acid biosynthesis, meromycolic acid + alpha-carboxyacyl-CoA + trehalose => TMM => TDM/mAGP/GMM (M00887)
Meromycolic acid biosynthesis, initiation and elongation FAS II (KasA) (M00885)
